KG1 (YunliEricHsieh/IMIC): Glyoxylate and dicarboxylate metabolism
Organism: an organism or community that the file does not name
9 reactions and 11 genes.
The model file names no subsystems; reactions are grouped by the subsystem or pathway that their identifiers have in BiGG, VMH, KEGG or MetaCyc, so a group may be only a fragment of its pathway.

1. isocitrate glyoxylate-lyase (succinate-forming), EC 4.1.3.1
   Isocitrate -> Succinate + Glyoxalate  (cytosol)
   Genes: gene-HLX43_03700

2. aldehyde dehydrogenase (glyoxylate, NAD)
   H2O + NAD + Glyoxalate <-> NADH + 2 H+ + Oxalate  (cytosol)
   Genes: gene-HLX43_00435 and gene-HLX43_05895

3. 4-hydroxy-2-oxoglutarate glyoxylate-lyase (pyruvate-forming), EC 4.1.3.16, 4.1.3.42
   4-Hydroxy-2-oxoglutarate <-> Pyruvate + Glyoxalate  (cytosol)
   Genes: gene-HLX43_13260

4. hydrogen-peroxide:hydrogen-peroxide oxidoreductase, EC 1.11.1.6, 1.11.1.21
   2 H2O + O2 -> 2 H2O2  (cytosol)
   Genes: gene-HLX43_01535 and gene-HLX43_06050

5. Formate:NAD+ oxidoreductase, EC 1.2.1.2, 1.17.1.9
   NAD + Formate -> NADH + CO2  (cytosol)
   Genes: gene-HLX43_10255

6. (R)-Glycerate:NAD+ oxidoreductase, EC 1.1.1.60
   NAD + Glycerate <-> NADH + H+ + Tartronate semialdehyde  (cytosol)
   Genes: gene-HLX43_09680 and gene-HLX43_02105

7. (R)-Glycerate:NADP+ oxidoreductase, EC 1.1.1.60
   NADP + Glycerate <-> NADPH + H+ + Tartronate semialdehyde  (cytosol)
   Genes: gene-HLX43_09680 and gene-HLX43_02105

8. glycolaldehyde:NAD+ oxidoreductase, EC 1.2.1.21
   H2O + NAD + Glycolaldehyde -> NADH + 2 H+ + Glycolate  (cytosol)
   Genes: gene-HLX43_07480

9. Glycolate:oxygen 2-oxidoreductase, EC 1.1.3.15
   O2 + Glycolate -> H2O2 + Glyoxalate  (cytosol)
   Genes: gene-HLX43_08625

Genes: gene-HLX43_03700, gene-HLX43_01535, gene-HLX43_06050, gene-HLX43_10255, gene-HLX43_09680, gene-HLX43_02105, gene-HLX43_07480, gene-HLX43_00435, gene-HLX43_05895, gene-HLX43_08625, gene-HLX43_13260